AGORA2 Blautia nov ERR1022424: Beta-alanine metabolism
Organism: Blautia nov ERR1022424
3 reactions and 1 gene.

1. Aminobutyraldehyde Dehydrogenase (ABUTD), EC 1.2.1.-, 1.2.1.19, 1.2.1.3
   4-Aminobutanal + H2O + NAD+ => 4-Aminobutanoate + 2 H+ + NADH  (cytosol)
   Genes: ERR1022424.contigs.RAST.CDS.1034

2. 4-Aminobutyraldehyde:nad[c]+ oxidoreductase (ABUTR), EC 1.2.1.3
   4-Aminobutanal + H2O + NADP+ <=> 4-Aminobutanoate + 2 H+ + NADPH  (cytosol)
   Genes: ERR1022424.contigs.RAST.CDS.1034

3. Beta-Aminopropion Aldehyde:NAD+ Oxidoreductase (BAMPPALDOX)
   beta-Aminopropion aldehyde + H2O + NAD+ => beta-alanine + 2 H+ + NADH  (cytosol)
   Genes: ERR1022424.contigs.RAST.CDS.1034